Carbon metabolism - Sphingomonas sp. NIC1
KEGG pathway snj01200
Organism: Sphingomonas sp. NIC1 (Prokaryotes > Bacteria > Alphaproteobacteria > Sphingomonas)
Derived from the reference map by orthology, which does not show that the pathway is active here.
Class: Pathway map

Glycolysis, core module involving three-carbon compounds (module M00002, complete in this genome):
1. Glycerone phosphate <=> D-Glyceraldehyde 3-phosphate. D-Glyceraldehyde 3-phosphate <=> Glycerone phosphate (R01015, EC 5.3.1.1). Catalysed by triosephosphate isomerase (TIM): A7E77_00985.
2. D-Glyceraldehyde 3-phosphate <=> 3-Phospho-D-glyceroyl phosphate. D-Glyceraldehyde 3-phosphate + Orthophosphate + NAD+ <=> 3-Phospho-D-glyceroyl phosphate + NADH + H+ (R01061, EC 1.2.1.12). Catalysed by glyceraldehyde 3-phosphate dehydrogenase (phosphorylating): A7E77_01230.
3. 3-Phospho-D-glyceroyl phosphate <=> 3-Phospho-D-glycerate. ATP + 3-Phospho-D-glycerate <=> ADP + 3-Phospho-D-glyceroyl phosphate (R01512, EC 2.7.2.3). Catalysed by phosphoglycerate kinase: pgk (A7E77_01220).
4. 3-Phospho-D-glycerate <=> 2-Phospho-D-glycerate. 2-Phospho-D-glycerate <=> 3-Phospho-D-glycerate (R01518, EC 5.4.2.11). Catalysed by 2,3-bisphosphoglycerate-dependent phosphoglycerate mutase: gpmA (A7E77_06685).
5. 2-Phospho-D-glycerate <=> Phosphoenolpyruvate. 2-Phospho-D-glycerate <=> Phosphoenolpyruvate + H2O (R00658, EC 4.2.1.11). Catalysed by enolase 1/2/3: A7E77_11800.
6. Phosphoenolpyruvate => Pyruvate. ATP + Pyruvate <=> ADP + Phosphoenolpyruvate (R00200, EC 2.7.1.40). Catalysed by pyruvate kinase: A7E77_07160.

Pentose phosphate pathway, oxidative phase, glucose-6P => ribulose-5P (module M00006, complete in this genome):
1. beta-D-Glucose 6-phosphate => D-Glucono-1,5-lactone 6-phosphate. beta-D-Glucose 6-phosphate + NADP+ <=> D-Glucono-1,5-lactone 6-phosphate + NADPH + H+ (R02736, EC 1.1.1.363, 1.1.1.49). Catalysed by glucose-6-phosphate 1-dehydrogenase: A7E77_00480. Alternatively: beta-D-Glucose 6-phosphate + NAD+ <=> D-Glucono-1,5-lactone 6-phosphate + NADH + H+ (R10907, EC 1.1.1.363). Catalysed by glucose-6-phosphate 1-dehydrogenase: A7E77_00480.
2. D-Glucono-1,5-lactone 6-phosphate => 6-Phospho-D-gluconate. D-Glucono-1,5-lactone 6-phosphate + H2O <=> 6-Phospho-D-gluconate (R02035, EC 3.1.1.31). Catalysed by 6-phosphogluconolactonase: A7E77_00485; 6-phosphogluconolactonase: A7E77_00410.
3. 6-Phospho-D-gluconate => D-Ribulose 5-phosphate. 6-Phospho-D-gluconate + NADP+ <=> D-Ribulose 5-phosphate + CO2 + NADPH + H+ (R01528, EC 1.1.1.44). Catalysed by 6-phosphogluconate dehydrogenase: A7E77_10070. Alternatively: 6-Phospho-D-gluconate + NAD+ <=> D-Ribulose 5-phosphate + CO2 + NADH + H+ (R10221, EC 1.1.1.343). Catalysed by 6-phosphogluconate dehydrogenase: A7E77_10070.

Glyoxylate cycle (module M00012, complete in this genome):
1. Acetyl-CoA + Oxaloacetate <=> Citrate. Citrate + CoA <=> Acetyl-CoA + H2O + Oxaloacetate (R00351, EC 2.3.3.1). Catalysed by citrate synthase: A7E77_01045.
2. Citrate => cis-Aconitate. Citrate <=> cis-Aconitate + H2O (R01325, EC 4.2.1.3). Catalysed by aconitate hydratase A / 2-methylisocitrate dehydratase: A7E77_09990.
3. cis-Aconitate => Isocitrate. Isocitrate <=> cis-Aconitate + H2O (R01900, EC 4.2.1.3). Catalysed by aconitate hydratase A / 2-methylisocitrate dehydratase: A7E77_09990.
4. Isocitrate => Glyoxylate. Isocitrate <=> Succinate + Glyoxylate (R00479, EC 4.1.3.1). Catalysed by isocitrate/methylisocitrate lyase: A7E77_10180.
5. Acetyl-CoA + Glyoxylate <=> (S)-Malate. (S)-Malate + CoA <=> Acetyl-CoA + H2O + Glyoxylate (R00472, EC 2.3.3.9). Catalysed by malate synthase: A7E77_15650.
6. (S)-Malate <=> Oxaloacetate. (S)-Malate + NAD+ <=> Oxaloacetate + NADH + H+ (R00342, EC 1.1.1.37). Catalysed by malate dehydrogenase: A7E77_14565.

Pentose phosphate pathway, non-oxidative phase, fructose-6P => ribose-5P (module M00007, complete in this genome):
1. D-Fructose 6-phosphate + D-Glyceraldehyde 3-phosphate <=> D-Erythrose 4-phosphate + D-Xylulose 5-phosphate (R01067, EC 2.2.1.1). Catalysed by transketolase: A7E77_10060.
2. D-Erythrose 4-phosphate + D-Fructose 6-phosphate <=> Sedoheptulose 7-phosphate + D-Glyceraldehyde 3-phosphate. Sedoheptulose 7-phosphate + D-Glyceraldehyde 3-phosphate <=> D-Erythrose 4-phosphate + D-Fructose 6-phosphate (R08575, EC 2.2.1.2). Catalysed by transaldolase: A7E77_10065.
3. Sedoheptulose 7-phosphate + D-Glyceraldehyde 3-phosphate <=> D-Ribose 5-phosphate + D-Xylulose 5-phosphate (R01641, EC 2.2.1.1). Catalysed by transketolase: A7E77_10060.
4. D-Xylulose 5-phosphate <=> D-Ribulose 5-phosphate. D-Ribulose 5-phosphate <=> D-Xylulose 5-phosphate (R01529, EC 5.1.3.1). Catalysed by ribulose-phosphate 3-epimerase: A7E77_06485.
5. D-Ribulose 5-phosphate <=> D-Ribose 5-phosphate. Reaction R01056. No gene is listed for this step.

Entner-Doudoroff pathway, glucose-6P => glyceraldehyde-3P + pyruvate (module M00008, complete in this genome):
1. beta-D-Glucose 6-phosphate => D-Glucono-1,5-lactone 6-phosphate. Reaction R02736 (A7E77_00480), as in step 1 of module M00006.
2. D-Glucono-1,5-lactone 6-phosphate => 6-Phospho-D-gluconate. Reaction R02035 (A7E77_00485, A7E77_00410), as in step 2 of module M00006.
3. 6-Phospho-D-gluconate => 2-Dehydro-3-deoxy-6-phospho-D-gluconate. 6-Phospho-D-gluconate <=> 2-Dehydro-3-deoxy-6-phospho-D-gluconate + H2O (R02036, EC 4.2.1.12). Catalysed by phosphogluconate dehydratase: A7E77_00490.
4. 2-Dehydro-3-deoxy-6-phospho-D-gluconate <=> D-Glyceraldehyde 3-phosphate + Pyruvate (R05605, EC 4.1.2.14). Catalysed by 2-dehydro-3-deoxyphosphogluconate aldolase / (4S)-4-hydroxy-2-oxoglutarate aldolase: A7E77_00500.

Glycine cleavage system (module M00621, complete in this genome):
1. Glycine + Lipoylprotein <=> [Protein]-S8-aminomethyldihydrolipoyllysine + CO2 (R03425, EC 1.4.4.2). Catalysed by glycine cleavage system P protein (glycine dehydrogenase) subunit 1: A7E77_05435; glycine cleavage system P protein (glycine dehydrogenase) subunit 2: A7E77_05430.
2. [Protein]-S8-aminomethyldihydrolipoyllysine + Tetrahydrofolate <=> Dihydrolipoylprotein + 5,10-Methylenetetrahydrofolate + Ammonia (R04125, EC 2.1.2.10). Catalysed by glycine cleavage system T protein (aminomethyltransferase): A7E77_05445.
3. Dihydrolipoylprotein => Lipoylprotein. Dihydrolipoylprotein + NAD+ <=> Lipoylprotein + NADH + H+ (R03815, EC 1.8.1.4). Catalysed by dihydrolipoyl dehydrogenase: A7E77_03360, A7E77_14590.
4. From the substrate of step 2: Glycine + Tetrahydrofolate => Ammonia + 5,10-Methylenetetrahydrofolate. Glycine + Tetrahydrofolate + NAD+ <=> 5,10-Methylenetetrahydrofolate + Ammonia + CO2 + NADH + H+ (R01221, EC 1.4.1.27). Catalysed by glycine cleavage system P protein (glycine dehydrogenase) subunit 1: A7E77_05435; glycine cleavage system P protein (glycine dehydrogenase) subunit 2: A7E77_05430; dihydrolipoyl dehydrogenase: A7E77_03360, A7E77_14590; glycine cleavage system T protein (aminomethyltransferase): A7E77_05445; glycine cleavage system H protein: A7E77_05440.

Serine biosynthesis, glycerate-3P => serine (module M00020, complete in this genome):
1. 3-Phospho-D-glycerate => 3-Phosphonooxypyruvate. 3-Phospho-D-glycerate + NAD+ <=> 3-Phosphonooxypyruvate + NADH + H+ (R01513, EC 1.1.1.95). Catalysed by D-3-phosphoglycerate dehydrogenase / 2-oxoglutarate reductase: A7E77_04825.
2. 3-Phosphonooxypyruvate => O-Phospho-L-serine. O-Phospho-L-serine + 2-Oxoglutarate <=> 3-Phosphonooxypyruvate + L-Glutamate (R04173, EC 2.6.1.52). Catalysed by phosphoserine aminotransferase: A7E77_04830.
3. O-Phospho-L-serine => L-Serine. O-Phospho-L-serine + H2O <=> L-Serine + Orthophosphate (R00582, EC 3.1.3.3). Catalysed by phosphoserine phosphatase: A7E77_13185.

Citrate cycle, first carbon oxidation, oxaloacetate => 2-oxoglutarate (module M00010, complete in this genome):
1. Oxaloacetate + Acetyl-CoA <=> Citrate. Reaction R00351 (A7E77_01045), as in step 1 of module M00012.
2. Citrate => Isocitrate. Reaction R01325 (A7E77_09990), as in step 2 of module M00012. Then: Reaction R01900 (A7E77_09990), as in step 3 of module M00012. Alternatively: Citrate <=> Isocitrate (R01324, EC 4.2.1.3). Catalysed by aconitate hydratase A / 2-methylisocitrate dehydratase: A7E77_09990.
3. Isocitrate => 2-Oxoglutarate. Isocitrate + NADP+ <=> Oxalosuccinate + NADPH + H+ (R01899, EC 1.1.1.42). Catalysed by isocitrate dehydrogenase: A7E77_15765. Then: Oxalosuccinate <=> 2-Oxoglutarate + CO2 (R00268, EC 1.1.1.42). Catalysed by isocitrate dehydrogenase: A7E77_15765. Alternatively: Isocitrate + NADP+ <=> 2-Oxoglutarate + CO2 + NADPH + H+ (R00267, EC 1.1.1.42). Catalysed by isocitrate dehydrogenase: A7E77_15765.

Propanoyl-CoA metabolism, propanoyl-CoA => succinyl-CoA (module M00741, complete in this genome):
1. Propanoyl-CoA => (S)-Methylmalonyl-CoA. ATP + Propanoyl-CoA + HCO3- <=> ADP + Orthophosphate + (S)-Methylmalonyl-CoA (R01859, EC 6.4.1.3). Catalysed by propionyl-CoA carboxylase alpha subunit: A7E77_07865; propionyl-CoA carboxylase beta subunit: A7E77_07830.
2. (S)-Methylmalonyl-CoA => (R)-Methylmalonyl-CoA. (R)-Methylmalonyl-CoA <=> (S)-Methylmalonyl-CoA (R02765, EC 5.1.99.1). Catalysed by methylmalonyl-CoA/ethylmalonyl-CoA epimerase: A7E77_07840.
3. (R)-Methylmalonyl-CoA <=> Succinyl-CoA (R00833, EC 5.4.99.2). Catalysed by methylmalonyl-CoA mutase: A7E77_07845.

CAM (Crassulacean acid metabolism), light (module M00169, complete in this genome):
1. (S)-Malate <=> Pyruvate + CO2. (S)-Malate + NADP+ <=> Pyruvate + CO2 + NADPH + H+ (R00216, EC 1.1.1.40). Catalysed by malate dehydrogenase (oxaloacetate-decarboxylating)(NADP+): A7E77_03760.
2. Pyruvate => Phosphoenolpyruvate. ATP + Pyruvate + Orthophosphate <=> AMP + Phosphoenolpyruvate + Diphosphate (R00206, EC 2.7.9.1). Catalysed by pyruvate, orthophosphate dikinase: A7E77_12890.

Reductive pentose phosphate cycle (Calvin cycle) (module M00165, partly present):
1. CO2 + D-Ribulose 1,5-bisphosphate => 3-Phospho-D-glycerate. Reaction R00024. No gene is listed for this step.
2. 3-Phospho-D-glycerate <=> 3-Phospho-D-glyceroyl phosphate. Reaction R01512 (pgk), as in step 3 of module M00002.
3. 3-Phospho-D-glyceroyl phosphate <=> D-Glyceraldehyde 3-phosphate. Reaction R01061 (A7E77_01230), as in step 2 of module M00002.
4. D-Glyceraldehyde 3-phosphate <=> Glycerone phosphate. Reaction R01015 (A7E77_00985), as in step 1 of module M00002.
5. D-Glyceraldehyde 3-phosphate + Glycerone phosphate <=> D-Fructose 1,6-bisphosphate. D-Fructose 1,6-bisphosphate <=> Glycerone phosphate + D-Glyceraldehyde 3-phosphate (R01068, EC 4.1.2.13). Catalysed by fructose-bisphosphate aldolase, class I: A7E77_01200.
6. D-Fructose 1,6-bisphosphate => D-Fructose 6-phosphate. D-Fructose 1,6-bisphosphate + H2O <=> D-Fructose 6-phosphate + Orthophosphate (R00762, EC 3.1.3.11). Catalysed by fructose-1,6-bisphosphatase II / sedoheptulose-1,7-bisphosphatase: A7E77_09660.
7. D-Fructose 6-phosphate + D-Glyceraldehyde 3-phosphate <=> D-Erythrose 4-phosphate + D-Xylulose 5-phosphate. Reaction R01067 (A7E77_10060), as in step 1 of module M00007.
8. D-Erythrose 4-phosphate + Glycerone phosphate => Sedoheptulose 1,7-bisphosphate. Sedoheptulose 1,7-bisphosphate <=> Glycerone phosphate + D-Erythrose 4-phosphate (R01829, EC 4.1.2.13). Catalysed by fructose-bisphosphate aldolase, class I: A7E77_01200.
9. From the product of step 7: D-Erythrose 4-phosphate + D-Fructose 6-phosphate <=> Sedoheptulose 7-phosphate + D-Glyceraldehyde 3-phosphate. Reaction R08575 (A7E77_10065), as in step 2 of module M00007.
10. From the product of step 8: Sedoheptulose 1,7-bisphosphate => Sedoheptulose 7-phosphate. Sedoheptulose 1,7-bisphosphate + H2O <=> Sedoheptulose 7-phosphate + Orthophosphate (R01845, EC 3.1.3.11, 3.1.3.37). Catalysed by fructose-1,6-bisphosphatase II / sedoheptulose-1,7-bisphosphatase: A7E77_09660.
11. Sedoheptulose 7-phosphate + D-Glyceraldehyde 3-phosphate <=> D-Ribose 5-phosphate + D-Xylulose 5-phosphate. Reaction R01641 (A7E77_10060), as in step 3 of module M00007.
12. D-Ribose 5-phosphate <=> D-Ribulose 5-phosphate. Reaction R01056. No gene is listed for this step.
13. From the product of step 11: D-Xylulose 5-phosphate <=> D-Ribulose 5-phosphate. Reaction R01529 (A7E77_06485), as in step 4 of module M00007.
14. D-Ribulose 5-phosphate => D-Ribulose 1,5-bisphosphate. Reaction R01523. No gene is listed for this step.

Glycolysis (Embden-Meyerhof pathway), glucose => pyruvate (module M00001, partly present):
1. alpha-D-Glucose => alpha-D-Glucose 6-phosphate. ATP + alpha-D-Glucose <=> ADP + alpha-D-Glucose 6-phosphate (R01786, EC 2.7.1.2). Catalysed by glucokinase: A7E77_00495.
2. alpha-D-Glucose 6-phosphate <=> D-Fructose 6-phosphate (R13199, EC 5.3.1.9). Catalysed by glucose-6-phosphate isomerase: A7E77_10485.
3. D-Fructose 6-phosphate => D-Fructose 1,6-bisphosphate. Reaction R00756 or R05805. No gene is listed for this step.
4. D-Fructose 1,6-bisphosphate <=> Glycerone phosphate + D-Glyceraldehyde 3-phosphate. Reaction R01068 (A7E77_01200), as in step 5 of module M00165.
5. Glycerone phosphate <=> D-Glyceraldehyde 3-phosphate. Reaction R01015 (A7E77_00985), as in step 1 of module M00002.
6. D-Glyceraldehyde 3-phosphate <=> 3-Phospho-D-glyceroyl phosphate. Reaction R01061 (A7E77_01230), as in step 2 of module M00002.
7. 3-Phospho-D-glyceroyl phosphate <=> 3-Phospho-D-glycerate. Reaction R01512 (pgk), as in step 3 of module M00002.
8. 3-Phospho-D-glycerate <=> 2-Phospho-D-glycerate. Reaction R01518 (gpmA), as in step 4 of module M00002.
9. 2-Phospho-D-glycerate <=> Phosphoenolpyruvate. Reaction R00658 (A7E77_11800), as in step 5 of module M00002.
10. Phosphoenolpyruvate => Pyruvate. Reaction R00200 (A7E77_07160), as in step 6 of module M00002.

Citrate cycle (TCA cycle, Krebs cycle) (module M00009, partly present):
1. Acetyl-CoA + Oxaloacetate <=> Citrate. Reaction R00351 (A7E77_01045), as in step 1 of module M00012.
2. Citrate => Isocitrate. Reaction R01325 (A7E77_09990), as in step 2 of module M00012. Then: Reaction R01900 (A7E77_09990), as in step 3 of module M00012. Alternatively: Reaction R01324 (A7E77_09990), as in step 2 of module M00010.
3. Isocitrate => 2-Oxoglutarate. Reaction R01899 (A7E77_15765), as in step 3 of module M00010. Then: Reaction R00268 (A7E77_15765), as in step 3 of module M00010. Alternatively: Reaction R00267 (A7E77_15765), as in step 3 of module M00010.
4. 2-Oxoglutarate + Enzyme N6-(lipoyl)lysine => [Dihydrolipoyllysine-residue succinyltransferase] S-succinyldihydrolipoyllysine. 2-Oxoglutarate + Thiamin diphosphate <=> 3-Carboxy-1-hydroxypropyl-ThPP + CO2 (R00621, EC 1.2.4.2). Catalysed by 2-oxoglutarate dehydrogenase E1 component: A7E77_14580. Then: 3-Carboxy-1-hydroxypropyl-ThPP + Enzyme N6-(lipoyl)lysine <=> [Dihydrolipoyllysine-residue succinyltransferase] S-succinyldihydrolipoyllysine + Thiamin diphosphate (R03316, EC 1.2.4.2). Catalysed by 2-oxoglutarate dehydrogenase E1 component: A7E77_14580. Alternatively: 2-Oxoglutarate + Enzyme N6-(lipoyl)lysine <=> [Dihydrolipoyllysine-residue succinyltransferase] S-succinyldihydrolipoyllysine + CO2 (R01700, EC 1.2.4.2). Catalysed by 2-oxoglutarate dehydrogenase E1 component: A7E77_14580.
5. [Dihydrolipoyllysine-residue succinyltransferase] S-succinyldihydrolipoyllysine => Succinyl-CoA + Enzyme N6-(dihydrolipoyl)lysine. Succinyl-CoA + Enzyme N6-(dihydrolipoyl)lysine <=> CoA + [Dihydrolipoyllysine-residue succinyltransferase] S-succinyldihydrolipoyllysine (R02570, EC 2.3.1.61). Catalysed by 2-oxoglutarate dehydrogenase E2 component (dihydrolipoamide succinyltransferase): A7E77_14585.
6. Enzyme N6-(dihydrolipoyl)lysine => Enzyme N6-(lipoyl)lysine. Enzyme N6-(dihydrolipoyl)lysine + NAD+ <=> Enzyme N6-(lipoyl)lysine + NADH + H+ (R07618, EC 1.8.1.4). Catalysed by dihydrolipoyl dehydrogenase: A7E77_03360, A7E77_14590.
7. Succinyl-CoA <=> Succinate. ATP + Succinate + CoA <=> ADP + Orthophosphate + Succinyl-CoA (R00405, EC 6.2.1.5). Catalysed by succinyl-CoA synthetase beta subunit: A7E77_07310.
8. Succinate <=> Fumarate. Quinone + Succinate <=> Hydroquinone + Fumarate (R02164, EC 1.3.5.1). Catalysed by succinate dehydrogenase flavoprotein subunit: A7E77_03805; succinate dehydrogenase iron-sulfur subunit: A7E77_14545; succinate dehydrogenase cytochrome b subunit: A7E77_03815; succinate dehydrogenase membrane anchor subunit: A7E77_03810.
9. Fumarate <=> (S)-Malate. (S)-Malate <=> Fumarate + H2O (R01082, EC 4.2.1.2). Catalysed by fumarate hydratase, class I: A7E77_03010; fumarate hydratase, class II: A7E77_02005.
10. (S)-Malate <=> Oxaloacetate. Reaction R00342 (A7E77_14565), as in step 6 of module M00012.

C4-dicarboxylic acid cycle, phosphoenolpyruvate carboxykinase type (module M00170, partly present):
1. Phosphoenolpyruvate => Oxaloacetate. Orthophosphate + Oxaloacetate <=> H2O + Phosphoenolpyruvate + CO2 (R00345, EC 4.1.1.31). Catalysed by phosphoenolpyruvate carboxylase: A7E77_06995.
2. Oxaloacetate <=> L-Aspartate. Reaction R00355. No gene is listed for this step.
3. L-Aspartate <=> Oxaloacetate. Reaction R00355. No gene is listed for this step.
4. Oxaloacetate => Phosphoenolpyruvate. ATP + Oxaloacetate <=> ADP + Phosphoenolpyruvate + CO2 (R00341, EC 4.1.1.49). Catalysed by phosphoenolpyruvate carboxykinase (ATP): A7E77_15215.

Further reactions:
  Acetyl-CoA => Malonyl-CoA. ATP + Acetyl-CoA + HCO3- <=> ADP + Orthophosphate + Malonyl-CoA (R00742, EC 6.4.1.2). Catalysed by acetyl-CoA carboxylase, biotin carboxylase subunit: A7E77_10110; acetyl-CoA carboxylase carboxyl transferase subunit alpha: A7E77_14225; acetyl-CoA carboxylase carboxyl transferase subunit beta: A7E77_14105; acetyl-CoA carboxylase biotin carboxyl carrier protein: A7E77_10115.
  (S)-3-Hydroxybutanoyl-CoA <=> Acetoacetyl-CoA. (S)-3-Hydroxybutanoyl-CoA + NAD+ <=> Acetoacetyl-CoA + NADH + H+ (R01975, EC 1.1.1.35). Catalysed by 3-hydroxyacyl-CoA dehydrogenase: A7E77_01280, A7E77_14475.
  Acetoacetyl-CoA <=> Acetyl-CoA. 2 Acetyl-CoA <=> CoA + Acetoacetyl-CoA (R00238, EC 2.3.1.16, 2.3.1.9). Catalysed by acetyl-CoA C-acetyltransferase: A7E77_09120, A7E77_09335, A7E77_10415, A7E77_12100.
  Acetoacetyl-CoA <=> (R)-3-Hydroxybutanoyl-CoA. (R)-3-Hydroxybutanoyl-CoA + NADP+ <=> Acetoacetyl-CoA + NADPH + H+ (R01977, EC 1.1.1.36). Catalysed by acetoacetyl-CoA reductase: A7E77_06545.
  (2S)-Ethylmalonyl-CoA <=> (2R)-Ethylmalonyl-CoA (R09979, EC 5.1.99.1). Catalysed by methylmalonyl-CoA/ethylmalonyl-CoA epimerase: A7E77_07840.
  Hydrogen peroxide => Oxygen. 2 Hydrogen peroxide <=> Oxygen + 2 H2O (R00009, EC 1.11.1.6). Catalysed by catalase: A7E77_13710.
  Glycine => L-Serine. 5,10-Methylenetetrahydrofolate + Glycine + H2O <=> Tetrahydrofolate + L-Serine (R00945, EC 2.1.2.1). Catalysed by glycine hydroxymethyltransferase: glyA (A7E77_00800), glyA (A7E77_08615).
  Acetate => Acetyl-CoA. ATP + Acetate + CoA <=> AMP + Diphosphate + Acetyl-CoA (R00235, EC 6.2.1.1). Catalysed by acetyl-CoA synthetase: A7E77_00910, A7E77_15000.
  10-Formyltetrahydrofolate => 5,10-Methenyltetrahydrofolate. 5,10-Methenyltetrahydrofolate + H2O <=> 10-Formyltetrahydrofolate + H+ (R01655, EC 3.5.4.9). Catalysed by methylenetetrahydrofolate dehydrogenase (NADP+) / methenyltetrahydrofolate cyclohydrolase: A7E77_06910.
  5,10-Methenyltetrahydrofolate => 5,10-Methylenetetrahydrofolate. 5,10-Methylenetetrahydrofolate + NADP+ <=> 5,10-Methenyltetrahydrofolate + NADPH (R01220, EC 1.5.1.5). Catalysed by methylenetetrahydrofolate dehydrogenase (NADP+) / methenyltetrahydrofolate cyclohydrolase: A7E77_06910.
  5,10-Methylenetetrahydrofolate => 5-Methyltetrahydrofolate. 5-Methyltetrahydrofolate + NAD+ <=> 5,10-Methylenetetrahydrofolate + NADH + H+ (R07168, EC 1.5.1.54). Catalysed by methylenetetrahydrofolate reductase (NADH): A7E77_10210.
  3-Oxopropanoate => Acetyl-CoA. 3-Oxopropanoate + CoA + NAD+ <=> Acetyl-CoA + CO2 + NADH + H+ (R00705, EC 1.2.1.18, 1.2.1.27). Catalysed by malonate-semialdehyde dehydrogenase (acetylating) / methylmalonate-semialdehyde dehydrogenase: A7E77_04990.
  3-Oxopropanoate => Acetyl-CoA. 3-Oxopropanoate + CoA + NADP+ <=> Acetyl-CoA + CO2 + NADPH + H+ (R00706, EC 1.2.1.18). Catalysed by malonate-semialdehyde dehydrogenase (acetylating) / methylmalonate-semialdehyde dehydrogenase: A7E77_04990.
  2-Dehydro-3-deoxy-D-gluconate => 2-Dehydro-3-deoxy-6-phospho-D-gluconate. ATP + 2-Dehydro-3-deoxy-D-gluconate <=> ADP + 2-Dehydro-3-deoxy-6-phospho-D-gluconate (R01541, EC 2.7.1.45). Catalysed by 2-dehydro-3-deoxygluconokinase: A7E77_06235.
  L-Serine => O-Acetyl-L-serine. L-Serine + Acetyl-CoA <=> O-Acetyl-L-serine + CoA (R00586, EC 2.3.1.30). Catalysed by serine O-acetyltransferase: A7E77_07285, A7E77_11200.
  D-Ribose 5-phosphate <=> 5-Phospho-alpha-D-ribose 1-diphosphate. ATP + D-Ribose 5-phosphate <=> AMP + 5-Phospho-alpha-D-ribose 1-diphosphate (R01049, EC 2.7.6.1). Catalysed by ribose-phosphate pyrophosphokinase: A7E77_07325.
  (Z)-But-2-ene-1,2,3-tricarboxylate <=> (2S,3R)-3-Hydroxybutane-1,2,3-tricarboxylate. (2S,3R)-3-Hydroxybutane-1,2,3-tricarboxylate <=> (Z)-But-2-ene-1,2,3-tricarboxylate + H2O (R04425, EC 4.2.1.99). Catalysed by aconitate hydratase A / 2-methylisocitrate dehydratase: A7E77_09990.
  Pyruvate => Acetyl-CoA. Pyruvate + CoA + NAD+ <=> Acetyl-CoA + CO2 + NADH + H+ (R00209, EC 1.2.1.104). Catalysed by pyruvate dehydrogenase E1 component subunit alpha: A7E77_15445; pyruvate dehydrogenase E1 component subunit beta: A7E77_15440; dihydrolipoyl dehydrogenase: A7E77_03360, A7E77_14590; pyruvate dehydrogenase E2 component (dihydrolipoyllysine-residue acetyltransferase): A7E77_03375.
  (S)-3-Hydroxybutanoyl-CoA <=> Acetoacetyl-CoA. (S)-3-Hydroxybutanoyl-CoA + NADP+ <=> Acetoacetyl-CoA + NADPH + H+ (R01976, EC 1.1.1.157). Catalysed by 3-hydroxybutyryl-CoA dehydrogenase: A7E77_06955.
  2-Oxoglutarate => Succinyl-CoA. 2-Oxoglutarate + CoA + NAD+ <=> Succinyl-CoA + CO2 + NADH + H+ (R08549, EC 1.2.1.105). Catalysed by 2-oxoglutarate dehydrogenase E1 component: A7E77_14580; dihydrolipoyl dehydrogenase: A7E77_03360, A7E77_14590; 2-oxoglutarate dehydrogenase E2 component (dihydrolipoamide succinyltransferase): A7E77_14585.
  alpha-D-Glucose 6-phosphate <=> beta-D-Fructose 6-phosphate (R02740, EC 5.3.1.9). Catalysed by glucose-6-phosphate isomerase: A7E77_10485.
  L-Serine => Ammonia + Pyruvate. L-Serine <=> Pyruvate + Ammonia (R00220, EC 4.3.1.17, 4.3.1.19). Catalysed by L-serine dehydratase: A7E77_00775; threonine dehydratase: A7E77_10290, A7E77_12335.
  Dimethylamine => Methylamine. Dimethylamine + H2O + Electron-transferring flavoprotein <=> Methylamine + Formaldehyde + Reduced electron-transferring flavoprotein (R01588, EC 1.5.8.1). Catalysed by dimethylamine/trimethylamine dehydrogenase: A7E77_04570.
  Trimethylamine => Dimethylamine. Trimethylamine + H2O + Electron-transferring flavoprotein <=> Dimethylamine + Formaldehyde + Reduced electron-transferring flavoprotein (R02511, EC 1.5.8.2). Catalysed by dimethylamine/trimethylamine dehydrogenase: A7E77_04570.
  Formaldehyde => Formate. S-Formylglutathione + H2O <=> Formate + Glutathione (R00527, EC 3.1.2.12). Catalysed by S-formylglutathione hydrolase: A7E77_01680.
  Formaldehyde => Formate. S-(Hydroxymethyl)glutathione + NAD+ <=> S-Formylglutathione + NADH + H+ (R06983, EC 1.1.1.284). Catalysed by S-(hydroxymethyl)glutathione dehydrogenase / alcohol dehydrogenase: A7E77_01325, A7E77_01665.
  Links beta-D-Glucose and D-Glucono-1,5-lactone. beta-D-Glucose + NAD+ <=> D-Glucono-1,5-lactone + NADH + H+ (R01520, EC 1.1.1.47). Catalysed by glucose 1-dehydrogenase: A7E77_15830.
  Links beta-D-Glucose and D-Glucono-1,5-lactone. beta-D-Glucose + NADP+ <=> D-Glucono-1,5-lactone + NADPH + H+ (R01521, EC 1.1.1.47). Catalysed by glucose 1-dehydrogenase: A7E77_15830.

Modules complete in this genome:
  Serine biosynthesis, glycerate-3P => serine (M00020)
  Cysteine biosynthesis, serine => cysteine (M00021)
  Citrate cycle, first carbon oxidation, oxaloacetate => 2-oxoglutarate (M00010)
  Glyoxylate cycle (M00012)
  Glycolysis, core module involving three-carbon compounds (M00002)
  PRPP biosynthesis, ribose-5P => PRPP (M00005)
  Pentose phosphate pathway, oxidative phase, glucose-6P => ribulose-5P (M00006)
  Pentose phosphate pathway, non-oxidative phase, fructose-6P => ribose-5P (M00007)
  Entner-Doudoroff pathway, glucose-6P => glyceraldehyde-3P + pyruvate (M00008)
  Propanoyl-CoA metabolism, propanoyl-CoA => succinyl-CoA (M00741)
  Glycine cleavage system (M00621)
  CAM (Crassulacean acid metabolism), dark (M00168)
  Pyruvate oxidation, pyruvate => acetyl-CoA (M00307)
  CAM (Crassulacean acid metabolism), light (M00169)
